EMBL GEMs Rhodococcus erythropolis CCM2595: Murein Biosynthesis
Organism: Rhodococcus erythropolis CCM2595
5 reactions and 4 genes.
The model file names no subsystems; reactions are grouped by the subsystem or pathway that their identifiers have in BiGG, VMH, KEGG or MetaCyc, so a group may be only a fragment of its pathway.

- 2 Undecaprenyl-diphospho-N-acetylmuramoyl-(N-acetylglucosamine)-L-ala-D-glu-meso-2,6-diaminopimeloyl-D-ala-D-ala [cytosol] => 2 H+ [cytosol] + 2 Undecaprenyl diphosphate [cytosol] + Two linked disacharide pentapeptide murein units (uncrosslinked, middle of chain) [periplasm]. Murein polymerizing transglycosylase, encoded by WP_019746111.1.
- Two linked disacharide pentapeptide murein units (uncrosslinked, middle of chain) => D-Alanyl-D-alanine + Two disacharide linked murein units, pentapeptide corsslinked tripeptide (A2pm->A2pm) (middle of chain) in the periplasm. Murein crosslinking transpeptidase 1B:(A2pm->A2pm) (periplasm), encoded by WP_007735774.1 or WP_080657213.1.
- H2O + Two disacharide linked murein units, pentapeptide corsslinked tripeptide (A2pm->A2pm) (middle of chain) => D-Alanyl-D-alanine + Two disacharide linked murein units, tripeptide crosslinked tripeptide (A2pm->A2pm) (middle of chain) in the periplasm. Murein L,D-carboxypeptidase (murein5px3p) (periplasm) (EC 3.4.17.13), no gene assigned.
- H2O + Two linked disacharide pentapeptide murein units (uncrosslinked, middle of chain) => D-Alanine + Two linked disacharide pentapeptide and tetrapeptide murein units (uncrosslinked, middle of chain) in the periplasm. Murein D,D-carboxypeptidase (murein5p5p) (periplasm) (EC 3.4.16.4), encoded by WP_020968340.1.
- H2O + Two linked disacharide pentapeptide and tetrapeptide murein units (uncrosslinked, middle of chain) => D-Alanine + Two linked disacharide tetrapeptide murein units (uncrosslinked, middle of chain) in the periplasm. Murein D,D-carboxypeptidase (murein5p4p) (periplasm) (EC 3.4.16.4), encoded by WP_020968340.1.